tarmodooiiiuuu (hongzhonglu/AlphaGEM): Transport [p, m]
Organism: Saccharomyces cerevisiae S288C
5 reactions.

1. propionyl-CoA transport, mitochondrial (r_4681)
   propionyl-CoA [compartment p] <-> propionyl-CoA [mitochondrion]
   Note: added for FA ester pathways (PR #190)

2. butyryl-CoA transport, mitochondrial (r_4682)
   butanoyl-CoA [compartment p] <-> butanoyl-CoA [mitochondrion]
   Note: added for FA ester pathways (PR #190)

3. hexanoyl-CoA transport, mitochondrial (r_4683)
   hexanoyl-CoA [compartment p] <-> hexanoyl-CoA [mitochondrion]
   Note: added for FA ester pathways (PR #190)

4. octanoyl-CoA transport, mitochondrial (r_4684)
   octanoyl-CoA [compartment p] <-> octanoyl-CoA [mitochondrion]
   Note: added for FA ester pathways (PR #190)

5. decanoyl-CoA transport, mitochondrial (r_4685)
   decanoyl-CoA [compartment p] <-> decanoyl-CoA [mitochondrion]
   Note: added for FA ester pathways (PR #190)